Reactions with no subsystem in Azospirillum lipoferum (strain 4B) (part 2 of 7)
Subsystem of Path2Models BMID000000140356, a genome-scale metabolic model of Azospirillum lipoferum (strain 4B). It holds 997 reactions and 801 genes.

131. MNXR22014_i, EC 1.3.5.5
   plastoquinol-9 + 15,9'-di-cis-phytofluene ⇌ plastoquinone-9 + 15-cis-phytoene  (intracellular)
   Genes: MetaCyc_GJAA_3543_MONOMER or MetaCyc_GJAA_3544_MONOMER or MetaCyc_GJAA_1296_MONOMER or MetaCyc_GJAA_2446_MONOMER

132. MNXR21412_i, EC 1.3.5.5
   2 plastoquinol-9 + 9,9',15-tri-cis-zeta-carotene ⇌ 2 plastoquinone-9 + 15-cis-phytoene  (intracellular)
   Genes: MetaCyc_GJAA_3543_MONOMER or MetaCyc_GJAA_3544_MONOMER or MetaCyc_GJAA_1296_MONOMER or MetaCyc_GJAA_2446_MONOMER

133. MNXR62581_i, EC 1.6.5.2
   H(+) + plastoquinone-9 + NADPH ⇌ plastoquinol-9 + NADP(+)  (intracellular)
   Genes: MetaCyc_GJAA_3239_MONOMER or MetaCyc_GJAA_1326_MONOMER

134. RXN-14014
   (4S)-4-hydroxy-2,3,4,5-tetrahydro-(2S)-dipicolinate + NADPH + H(+) ⇌ (S)-2,3,4,5-tetrahydrodipicolinate(2-) + NADP(+) + H2O  (intracellular)
   Genes: MetaCyc_GJAA_5676_MONOMER

135. MNXR62742_i, EC 1.1.1.100
   H(+) + NADPH + a 3-oxo-docosapentaenoyl [acp] ⇌ NADP(+) + 3R-hydroxy-docosapentaenoyl [acp]  (intracellular)

136. MNXR20969_i, EC 1.1.1.100
   H(+) + a 3-oxo-cis-Δ9-hexadecenoyl-[acp] + NADPH ⇌ a 3R-hydroxy cis Δ9-hexadecenoyl-[acp] + NADP(+)  (intracellular)

137. MNXR20970_i, EC 4.2.1.59
   a 3R-hydroxy cis Δ9-hexadecenoyl-[acp] ⇌ a trans-Δ3-cis-Δ9-hexadecenoyl-[acp] + H2O  (intracellular)

138. MNXR20971_i, EC 1.3.1.10
   H(+) + a trans-Δ3-cis-Δ9-hexadecenoyl-[acp] + NADPH ⇌ NADP(+) + a palmitoleoyl-[acp]  (intracellular)

139. MNXR37888_i, EC 3.1.2.14
   H2O + a palmitoleoyl-[acp] ⇌ H(+) + holo-[acyl-carrier protein] + palmitoleate  (intracellular)

140. MNXR37201_i, EC 2.3.1.-
   holo-[acyl-carrier protein] + Kdo2-lipid A(6-) ⇌ (KDO)2-(lauroyl)-lipid IVA + a myristoyl-[acp]  (intracellular)
   Genes: MetaCyc_GJAA_495_MONOMER

141. MNXR37885_i, EC 2.3.1.41
   CO(2) + a 3-oxo-palmitoyl-[acp] + holo-[acyl-carrier protein] ⇌ a myristoyl-[acp] + a malonyl-[acp]  (intracellular)

142. MNXR63797_i, EC 2.3.1.41
   H(+) + a myristoyl-[acp] + malonyl-CoA ⇌ CoA + CO(2) + a 3-oxo-palmitoyl-[acp]  (intracellular)
   Genes: MetaCyc_GJAA_6206_MONOMER or MetaCyc_GJAA_3686_MONOMER

143. MNXR23882_i, EC 1.1.1.100
   H(+) + NADPH + a 3-oxo-palmitoyl-[acp] ⇌ an (R)-3-hydroxypalmitoyl-[acp] + NADP(+)  (intracellular)
   Genes: MetaCyc_GJAA_4048_MONOMER or MetaCyc_GJAA_4075_MONOMER or MetaCyc_GJAA_3154_MONOMER or MetaCyc_GJAA_3412_MONOMER or MetaCyc_GJAA_3461_MONOMER or MetaCyc_GJAA_3687_MONOMER or MetaCyc_GJAA_846_MONOMER or MetaCyc_GJAA_851_MONOMER or MetaCyc_GJAA_1564_MONOMER or MetaCyc_GJAA_2271_MONOMER

144. MNXR20008_i, EC 4.2.1.59
   H2O + a trans hexadecenoyl-[acp] ⇌ an (R)-3-hydroxypalmitoyl-[acp]  (intracellular)

145. MNXR23864_i, EC 1.1.1.100
   H(+) + NADPH + a 3-oxo-hexanoyl-[acp] ⇌ an (R)-3-hydroxyhexanoyl-[acp] + NADP(+)  (intracellular)

146. MNXR23865_i, EC 4.2.1.59
   H2O + a trans hex-2-enoyl-[acp] ⇌ an (R)-3-hydroxyhexanoyl-[acp]  (intracellular)

147. MNXR64086_i, EC 1.1.1.100
   H(+) + a cis-delta17-3-oxo-C36:1-[acp] + NADPH ⇌ a cis-delta17-3-hydroxyC36:1-[acp] + NADP(+)  (intracellular)

148. MNXR62733_i, EC 1.1.1.100
   H(+) + NADPH + 3-oxo-eicosatrienoyl-CoA ⇌ NADP(+) + 3-hydroxy-eicosatrienoyl-CoA  (intracellular)
   Genes: MetaCyc_GJAA_4048_MONOMER or MetaCyc_GJAA_4075_MONOMER or MetaCyc_GJAA_3154_MONOMER or MetaCyc_GJAA_3412_MONOMER or MetaCyc_GJAA_3461_MONOMER or MetaCyc_GJAA_3687_MONOMER or MetaCyc_GJAA_846_MONOMER or MetaCyc_GJAA_851_MONOMER or MetaCyc_GJAA_1564_MONOMER or MetaCyc_GJAA_2271_MONOMER

149. MNXR23861_i, EC 1.1.1.100
   H(+) + NADPH + an acetoacetyl-[acp] ⇌ NADP(+) + a (R)-3-hydroxybutanoyl-[acp]  (intracellular)
   Genes: MetaCyc_GJAA_4048_MONOMER or MetaCyc_GJAA_4075_MONOMER or MetaCyc_GJAA_3154_MONOMER or MetaCyc_GJAA_3412_MONOMER or MetaCyc_GJAA_3461_MONOMER or MetaCyc_GJAA_3687_MONOMER or MetaCyc_GJAA_846_MONOMER or MetaCyc_GJAA_851_MONOMER or MetaCyc_GJAA_1564_MONOMER or MetaCyc_GJAA_2271_MONOMER

150. MNXR20006_i, EC 4.2.1.59
   H2O + a crotonyl-[acp] ⇌ a (R)-3-hydroxybutanoyl-[acp]  (intracellular)

151. MNXR62989_i, EC 1.1.1.100
   H(+) + NADPH + 3-oxo-docosapentaenoyl-CoA ⇌ NADP(+) + 3-hydroxy-docosapentaenoyl-CoA  (intracellular)
   Genes: MetaCyc_GJAA_4048_MONOMER or MetaCyc_GJAA_4075_MONOMER or MetaCyc_GJAA_3154_MONOMER or MetaCyc_GJAA_3412_MONOMER or MetaCyc_GJAA_3461_MONOMER or MetaCyc_GJAA_3687_MONOMER or MetaCyc_GJAA_846_MONOMER or MetaCyc_GJAA_851_MONOMER or MetaCyc_GJAA_1564_MONOMER or MetaCyc_GJAA_2271_MONOMER

152. MNXR9981_i, EC 1.1.1.-, 1.1.1.162
   H(+) + butane-2,3-dione + NADPH ⇌ acetoin + NADP(+)  (intracellular)
   Genes: MetaCyc_GJAA_684_MONOMER

153. Acetoin:NAD+ oxidoreductase (MNXR15024_i), EC 1.1.1.-
   H(+) + NADH(2-) + butane-2,3-dione ⇌ acetoin + NAD(+)  (intracellular)
   Genes: MetaCyc_GJAA_684_MONOMER
   KEGG R02343

154. acetyl-CoA:acetoin O-acetyltransferase (MNXR9077_i), EC 2.3.1.190
   H(+) + NADH(2-) + acetyl-CoA(4-) + acetaldehyde ⇌ CoA + acetoin + NAD(+)  (intracellular)
   KEGG R09524

155. MNXR23091_i, EC 1.2.1.-
   2 H2O + L-1-piperideine-6-carboxylate + NAD(+) ⇌ H(+) + NADH(2-) + L-2-aminoadipate  (intracellular)
   Genes: MetaCyc_GJAA_5015_MONOMER

156. MNXR22320_i, EC 1.1.1.35
   H(+) + NADH(2-) + 3,24-dioxocholest-4-en-26-oyl-CoA ⇌ NAD(+) + 24-hydroxy-3-oxocholest-4-en-26-oyl-CoA  (intracellular)
   Genes: MetaCyc_GJAA_5747_MONOMER or MetaCyc_GJAA_5974_MONOMER or MetaCyc_GJAA_5325_MONOMER or MetaCyc_GJAA_5054_MONOMER or MetaCyc_GJAA_2572_MONOMER

157. MNXR22914_i, EC 1.1.1.1
   H(+) + NADH(2-) + 3-methylthiopropanal ⇌ 3-methylthiopropanol + NAD(+)  (intracellular)
   Genes: MetaCyc_GJAA_4867_MONOMER or MetaCyc_GJAA_4208_MONOMER or MetaCyc_GJAA_683_MONOMER

158. MNXR61625_i
   CoA + 2-oxoglutarate + NAD(+) ⇌ NADH(2-) + CO(2) + succinyl-CoA  (intracellular)
   Genes: MetaCyc_GJAA_188_MONOMER

159. MNXR63852_i, EC 2.3.1.61
   H(+) + a [2-oxoglutarate dehydrogenase E2 protein] N6-dihydrolipoyl-L-lysine + succinyl-CoA ⇌ CoA + a [2-oxoglutarate dehydrogenase E2 protein] N6-S-succinyldihydrolipoyl-L-lysine  (intracellular)

160. MNXR19607_i, EC 1.2.4.2
   2 H(+) + a [2-oxoglutarate dehydrogenase E2 protein] N6-lipoyl-L-lysine + 2-oxoglutarate ⇌ a [2-oxoglutarate dehydrogenase E2 protein] N6-S-succinyldihydrolipoyl-L-lysine + CO(2)  (intracellular)
   Genes: MetaCyc_GJAA_5830_MONOMER or MetaCyc_GJAA_3765_MONOMER

161. MNXR62608_i, EC 4.1.1.32
   CO(2) + phosphoenolpyruvate + IDP ⇌ ITP(3-) + oxaloacetate  (intracellular)
   Genes: MetaCyc_GJAA_5784_MONOMER or MetaCyc_GJAA_2760_MONOMER

162. citrate oxaloacetate-lyase (forming acetate from the pro-S carboxymethyl group of citrate) (MNXR1171_i), EC 4.1.3.6
   citrate ⇌ acetate + oxaloacetate  (intracellular)
   Genes: AZOLI_0704 or AZOLI_1088 or AZOLI_p50235
   KEGG R00362

163. O3-acetyl-L-serine:thiosulfate 2-amino-2-carboxyethyltransferase (reducing, L-cysteine-forming) (MNXR15807_i), EC 2.5.1.47, 2.5.1.49, 4.2.99.8
   H(+) + thioredoxin + trioxidosulfanidosulfate(1-) + O-acetyl-L-serine zwitterion ⇌ thioredoxin disulfide + acetate + L-cysteine zwitterion + HSO(3)(-)  (intracellular)
   Genes: AZOLI_1060 or AZOLI_1572 or AZOLI_2663 or AZOLI_p40592 or AZOLI_0488 or AZOLI_1819
   KEGG R04859

164. O3-Acetyl-L-serine acetate-lyase (adding hydrogen sulfide) (MNXR15376_i), EC 2.5.1.47
   2 H(+) + acetate + L-selenocysteine zwitterion ⇌ H(+) + O-acetyl-L-serine zwitterion + hydrogen selenide  (intracellular)
   Genes: MetaCyc_GJAA_5633_MONOMER or MetaCyc_GJAA_453_MONOMER or MetaCyc_GJAA_984_MONOMER or MetaCyc_GJAA_1471_MONOMER or MetaCyc_GJAA_1685_MONOMER or MetaCyc_GJAA_2471_MONOMER
   KEGG R03601

165. O-acetyl-L-homoserine:methanethiol 3-amino-3-carboxypropyltransferase (MNXR585_i), EC 2.5.1.49, 4.2.99.10
   H(+) + acetate + L-methionine zwitterion ⇌ methanethiol + O-acetyl-L-homoserine zwitterion  (intracellular)
   Genes: MetaCyc_GJAA_453_MONOMER or MetaCyc_GJAA_1685_MONOMER
   KEGG R00651

166. RXN-14007
   1-methylthio-xylulose 5-phosphate: C6H11O7PS + 2 H(+) ⇌ 1-deoxy-D-xylulose 5-phosphate(2-) + methanethiol  (intracellular)

167. R07464 (MNXR17318_i)
   4-methyl-5-(2-phosphonatooxyethyl)thiazole(2-) ⇌ C15815 + 1-deoxy-D-xylulose 5-phosphate(2-) + L-tyrosine zwitterion  (intracellular)
   Genes: AZOLI_0318
   KEGG R07464

168. R07465 (MNXR17319_i)
   2-iminoacetate + C15815 + L-tyrosine zwitterion ⇌ 4-methyl-5-(2-phosphonatooxyethyl)thiazole(2-)  (intracellular)
   Genes: AZOLI_0318
   KEGG R07465

169. MNXR24802_i, EC 2.8.1.10
   2-iminoacetate + 1-deoxy-D-xylulose 5-phosphate(2-) + a thiocarboxy-adenylated-[ThiS-Protein] ⇌ a ThiS sulfur-carrier protein + 2 H2O + (R,Z)- 2-(2-carboxy-4-methylthiazol-5(2H)-ylidene)ethyl phosphate  (intracellular)

170. MNXR24017_i, EC 2.7.7.73
   diphosphate(3-) + a carboxy-adenylated-[ThiS sulfur-carrier protein] ⇌ a ThiS sulfur-carrier protein + ATP  (intracellular)

171. MNXR62641_i, EC 2.5.1.3
   2 H(+) + 2-Methyl-4-amino-5-hydroxymethylpyrimidine diphosphate + (R,Z)- 2-(2-carboxy-4-methylthiazol-5(2H)-ylidene)ethyl phosphate ⇌ diphosphate(3-) + CO(2) + thiamine(1+) monophosphate(2-)  (intracellular)
   Genes: MetaCyc_GJAA_749_MONOMER

172. MNXR63793_i, EC 2.3.1.41
   H(+) + a hexanoyl-[acp] + malonyl-CoA ⇌ CoA + CO(2) + a 3-oxo-octanoyl-[acp]  (intracellular)
   Genes: MetaCyc_GJAA_6206_MONOMER or MetaCyc_GJAA_3686_MONOMER

173. MNXR37881_i, EC 2.3.1.41
   CO(2) + a 3-oxo-octanoyl-[acp] + holo-[acyl-carrier protein] ⇌ a malonyl-[acp] + a hexanoyl-[acp]  (intracellular)

174. MNXR61508_i, EC 2.3.1.41
   CO(2) + a 3-oxoacyl-[acp] + holo-[acyl-carrier protein] ⇌ a malonyl-[acp] + acyl-[acyl-carrier protein]  (intracellular)
   Genes: MetaCyc_GJAA_6206_MONOMER or MetaCyc_GJAA_3686_MONOMER

175. MNXR64038_i, EC 2.3.1.41
   a cis-docos-3-enoyl-[acp] + a malonyl-[acp] ⇌ a cis-delta5-3-oxo-C24:1-[acp] + CO(2) + holo-[acyl-carrier protein]  (intracellular)

176. acyl-ACP:1-acyl-sn-glycerol-3-phosphate 2-O-acyltransferase (MNXR61131_i), EC 2.3.1.51
   a 1,2-diacylglycerol-3-phosphate + holo-[acyl-carrier protein] ⇌ 1-acyl-sn-glycerol 3-phosphate + acyl-[acyl-carrier protein]  (intracellular)
   Genes: MetaCyc_GJAA_5198_MONOMER
   KEGG R09381

177. MNXR63931_i, EC 2.3.1.51
   a 1,2-diacylglycerol-3-phosphate + holo-[acyl-carrier protein] ⇌ 1-acyl-sn-glycerol 3-phosphate + a 2,3,4-saturated fatty acyl-[acp]  (intracellular)

178. acyl-ACP:sn-glycerol-3-phosphate 1-O-acyltransferase (MNXR61130_i), EC 2.3.1.15
   sn-glycerol 3-phosphate(2-) + acyl-[acyl-carrier protein] ⇌ 1-acyl-sn-glycerol 3-phosphate + holo-[acyl-carrier protein]  (intracellular)
   KEGG R09380

179. MNXR38007_i, EC 2.3.1.51
   1-palmitoyl-sn-glycerol 3-phosphate + a palmitoyl-[acp] ⇌ dipalmitoyl phosphatidate + holo-[acyl-carrier protein]  (intracellular)

180. MNXR37479_i
   intracellular S0 + holo-[acyl-carrier protein] ⇌ a perthiol + intracellular S0  (intracellular)

181. MNXR37480_i
   a DsrEFH complex + a perthiol ⇌ [DsrEFH complex] persulfide + holo-[acyl-carrier protein]  (intracellular)

182. MNXR21810_i
   a DsrEFH complex + [DsrC] persulfide ⇌ [DsrEFH complex] persulfide + a DsrC sulfur carrier protein  (intracellular)

183. MNXR21792_i
   a DsrC protein with an intramolecular disulfide bond ⇌ a DsrC sulfur carrier protein  (intracellular)

184. MNXR21790_i, EC 1.8.99.1
   3 H2O + [DsrC] persulfide ⇌ HSO(3)(-) + a DsrC sulfur carrier protein  (intracellular)
   Genes: MetaCyc_GJAA_719_MONOMER

185. MNXR64192_i, EC 1.8.2.1
   H2O + 2 ferricytochrome c + HSO(3)(-) ⇌ 2 a reduced c-type cytochrome + sulfate  (intracellular)
   Genes: MetaCyc_GJAA_4686_MONOMER

186. MNXR61915_i, EC 1.11.1.5
   2 H2O + 2 ferricytochrome c ⇌ 2 a reduced c-type cytochrome + hydrogen peroxide  (intracellular)
   Genes: MetaCyc_GJAA_5861_MONOMER or MetaCyc_GJAA_2598_MONOMER

187. MNXR61914_i, EC 1.9.3.1
   2 H2O + 4 ferricytochrome c ⇌ 4 a reduced c-type cytochrome + dioxygen  (intracellular)
   Genes: MetaCyc_GJAA_3680_MONOMER or MetaCyc_GJAA_3681_MONOMER or MetaCyc_GJAA_1358_MONOMER or MetaCyc_GJAA_1362_MONOMER or MetaCyc_GJAA_1363_MONOMER or MetaCyc_GJAA_2503_MONOMER or MetaCyc_GJAA_2504_MONOMER or MetaCyc_GJAA_2505_MONOMER

188. MNXR62554_i, EC 1.7.2.4
   H2O + 2 ferricytochrome c + dinitrogen ⇌ 2 H(+) + 2 a reduced c-type cytochrome + dinitrogen oxide  (intracellular)
   Genes: MetaCyc_GJAA_4503_MONOMER

189. MNXR62051_i, EC 1.7.2.1
   H2O + nitric oxide + ferricytochrome c ⇌ 2 H(+) + nitrite + a reduced c-type cytochrome  (intracellular)

190. MNXR63083_i, EC 1.7.2.-
   3 H(+) + a reduced c-type cytochrome + nitric oxide ⇌ ferricytochrome c + hydroxylamine  (intracellular)

191. MNXR61976_i, EC 1.7.2.-
   H2O + 2 ferricytochrome c + hydroxylamine ⇌ 5 H(+) + nitrite + 2 a reduced c-type cytochrome  (intracellular)

192. MNXR61471_i, EC 1.7.2.2
   7 H(+) + nitrite + 6 a reduced c-type cytochrome ⇌ NH4(+) + 2 H2O + 6 ferricytochrome c  (intracellular)

193. MNXR62050_i, EC 1.7.2.5
   H2O + 2 ferricytochrome c + dinitrogen oxide ⇌ 2 H(+) + 2 a reduced c-type cytochrome + 2 nitric oxide  (intracellular)
   Genes: MetaCyc_GJAA_4601_MONOMER or MetaCyc_GJAA_4602_MONOMER

194. MNXR63084_i
   a reduced c-type cytochrome + an oxidized cytochrome c554 ⇌ a reduced cytochrome c554 + ferricytochrome c  (intracellular)

195. MNXR61920_i, EC 1.1.2.4
   2 H(+) + 2 a reduced c-type cytochrome + pyruvate ⇌ 2 ferricytochrome c + (R)-lactate  (intracellular)
   Genes: MetaCyc_GJAA_4329_MONOMER

196. MNXR61999_i, EC 1.1.2.3
   (S)-lactate + 2 ferricytochrome c ⇌ 2 a reduced c-type cytochrome + pyruvate  (intracellular)
   Genes: MetaCyc_GJAA_4183_MONOMER or MetaCyc_GJAA_2702_MONOMER

197. 2-Acetolactate pyruvate-lyase (carboxylating) (MNXR56370_i), EC 2.2.1.6
   pyruvate + 2-Hydroxyethyl-ThPP ⇌ H(+) + 2-acetyllactate + Thiamine diphosphate  (intracellular)
   Genes: AZOLI_2236 or AZOLI_2237 or AZOLI_p30534
   KEGG R03050, R04672

198. MNXR63289_i
   H(+) + 2-acetyllactate + an oxidized electron acceptor ⇌ CO(2) + butane-2,3-dione + AH2  (intracellular)

199. MNXR62255_i
   2 H(+) + ascorbate + an oxidized electron acceptor ⇌ AH2 + Ascorbate radical  (intracellular)

200. MNXR62000_i
   pyruvate + AH2 ⇌ (S)-lactate + an oxidized electron acceptor  (intracellular)
   Genes: MetaCyc_GJAA_4183_MONOMER or MetaCyc_GJAA_2702_MONOMER

201. L-sorbose:acceptor 1-oxidoreductase (MNXR61183_i), EC 1.1.99.32
   AH2 + L-xylo-hexos-2-ulose ⇌ L-sorbopyranose + an oxidized electron acceptor  (intracellular)
   KEGG R09551

202. D-Sorbitol:(acceptor) 1-oxidoreductase (MNXR59278_i), EC 1.1.99.21
   AH2 + L-sorbopyranose ⇌ D-glucitol + an oxidized electron acceptor  (intracellular)
   Genes: MetaCyc_GJAA_4225_MONOMER
   KEGG R01697

203. MNXR62055_i, EC 1.14.-.-
   H2O + 3-demethylubiquinol-8 + an oxidized electron acceptor ⇌ 5-methoxy-2-methyl-3-octaprenylhydroquinone + AH2 + dioxygen  (intracellular)

204. MNXR36762_i, EC 2.1.1.201
   H(+) + 5-methoxy-2-methyl-3-octaprenylhydroquinone + S-adenosyl-L-homocysteine ⇌ S-adenosyl-L-methionine + 6-methoxy-2-octaprenylhydroquinone  (intracellular)
   Genes: MetaCyc_GJAA_90_MONOMER

205. MNXR36761_i, EC 1.14.13.-
   H2O + NADP(+) + 6-methoxy-2-octaprenylhydroquinone ⇌ H(+) + 2-methoxy-6-(all-trans-octaprenyl)phenol + dioxygen + NADPH  (intracellular)

206. MNXR37809_i, EC 1.13.11.11, 1.13.11.52
   2 H(+) + dioxygen + L-tryptophan zwitterion ⇌ N-formylkynurenine  (intracellular)
   Genes: MetaCyc_GJAA_4071_MONOMER

207. MNXR37029_i, EC 3.5.1.9
   H2O + N-formylkynurenine ⇌ 3 H(+) + L-kynurenine zwitterion + formate  (intracellular)
   Genes: MetaCyc_GJAA_4072_MONOMER

208. MNXR22864_i
   H2O + formyl-isoglutamine ⇌ formate + L-isoglutamine  (intracellular)

209. glycinamide ribonucleotide transformylase (MNXR2552_i), EC 2.1.2.-
   H(+) + N(2)-formyl-N(1)-(5-phospho-D-ribosyl)glycinamide(2-) + ADP + phosphate ⇌ ATP + formate + N(1)-(5-phospho-D-ribosyl)glycinamide(1-)  (intracellular)
   Genes: MetaCyc_GJAA_4677_MONOMER or MetaCyc_GJAA_1108_MONOMER
   KEGG R06974

210. MNXR63855_i, EC 2.8.3.16
   formate + oxalyl-CoA(5-) ⇌ oxalate(2-) + formyl-CoA  (intracellular)
   Genes: MetaCyc_GJAA_4244_MONOMER or MetaCyc_GJAA_185_MONOMER

211. MNXR62057_i, EC 4.1.1.8
   H(+) + oxalyl-CoA(5-) ⇌ CO(2) + formyl-CoA  (intracellular)
   Genes: MetaCyc_GJAA_3234_MONOMER

212. MNXR61948_i, EC 3.1.2.10
   H2O + formyl-CoA ⇌ H(+) + CoA + formate  (intracellular)

213. GTP 7,8-8,9-dihydrolase (MNXR2834_i), EC 3.5.4.16
   H2O + GTP ⇌ H(+) + formate + 7,8-dihydroneopterin 3'-triphosphate(4-)  (intracellular)
   Genes: MetaCyc_GJAA_2878_MONOMER
   KEGG R00424

214. MNXR22038_i
   H(+) + a reduced hydrogenase 3 + CO(2) ⇌ an oxidized hydrogenase 3 + formate  (intracellular)
   Genes: MetaCyc_GJAA_5359_MONOMER or MetaCyc_GJAA_5361_MONOMER or MetaCyc_GJAA_3019_MONOMER or MetaCyc_GJAA_3020_MONOMER or MetaCyc_GJAA_3021_MONOMER or MetaCyc_GJAA_3023_MONOMER or MetaCyc_GJAA_593_MONOMER or MetaCyc_GJAA_596_MONOMER

215. MNXR62576_i
   2 H(+) + a reduced hydrogenase 3 ⇌ an oxidized hydrogenase 3 + H2  (intracellular)
   Genes: MetaCyc_GJAA_4544_MONOMER or MetaCyc_GJAA_4545_MONOMER or MetaCyc_GJAA_4546_MONOMER or MetaCyc_GJAA_4547_MONOMER or MetaCyc_GJAA_4548_MONOMER or MetaCyc_GJAA_4549_MONOMER

216. MNXR63898_i, EC 1.12.99.6
   2 H(+) + H2 + a menaquinone ⇌ 2 H(+) + a menaquinol  (intracellular)
   Genes: MetaCyc_GJAA_4545_MONOMER or MetaCyc_GJAA_4546_MONOMER or MetaCyc_GJAA_4547_MONOMER or MetaCyc_GJAA_4548_MONOMER or MetaCyc_GJAA_4549_MONOMER or MetaCyc_GJAA_4583_MONOMER

217. hydrogen:NAD+, ferredoxin oxidoreductase (MNXR57497_i), EC 1.12.1.4
   5 H(+) + NADH(2-) + 2 reduced ferredoxin ⇌ 2 oxidized ferredoxin + NAD(+) + 2 H2  (intracellular)
   Genes: MetaCyc_GJAA_4545_MONOMER or MetaCyc_GJAA_4546_MONOMER or MetaCyc_GJAA_4547_MONOMER or MetaCyc_GJAA_4548_MONOMER or MetaCyc_GJAA_4549_MONOMER
   KEGG R09508

218. MNXR57132_i, EC 1.2.7.4
   H(+) + CO(2) + reduced ferredoxin ⇌ oxidized ferredoxin + H2O + carbon monoxide  (intracellular)
   Genes: MetaCyc_GJAA_4620_MONOMER or MetaCyc_GJAA_4621_MONOMER or MetaCyc_GJAA_912_MONOMER or MetaCyc_GJAA_1225_MONOMER

219. MNXR61853_i, EC 2.3.1.169
   CoA + a [methyl-Co(III) corrinoid Fe-S protein] + carbon monoxide ⇌ acetyl-CoA(4-) + a [Co(I) corrinoid Fe-S protein]  (intracellular)
   Genes: MetaCyc_GJAA_3512_MONOMER or MetaCyc_GJAA_2345_MONOMER

220. MNXR20546_i, EC 2.1.1.258
   5-methyltetrahydrofolate(2-) + a [Co(I) corrinoid Fe-S protein] ⇌ (6S)-5,6,7,8-tetrahydrofolate + a [methyl-Co(III) corrinoid Fe-S protein]  (intracellular)

221. MNXR62026_i, EC 2.1.2.9
   (6S)-5,6,7,8-tetrahydrofolate + N-formylmethionyl-tRNA(fMet) ⇌ 10-formyltetrahydrofolate(2-) + L-methionyl-tRNA(fMet)  (intracellular)
   Genes: MetaCyc_GJAA_2310_MONOMER

222. MNXR20390_i, EC 2.1.2.10
   a [glycine-cleavage complex H protein] N6-aminomethyldihydrolipoyl-L-lysine + (6S)-5,6,7,8-tetrahydrofolate ⇌ a [glycine-cleavage complex H protein] N6-dihydrolipoyl-L-lysine + NH4(+) + (6R)-5,10-methylenetetrahydrofolate  (intracellular)
   Genes: MetaCyc_GJAA_1166_MONOMER or MetaCyc_GJAA_2003_MONOMER

223. MNXR23378_i, EC 1.8.1.4
   H(+) + NADH(2-) + a [glycine-cleavage complex H protein] N6-lipoyl-L-lysine ⇌ a [glycine-cleavage complex H protein] N6-dihydrolipoyl-L-lysine + NAD(+)  (intracellular)

224. MNXR37719_i, EC 1.5.1.-
   5,6,7,8-tetrahydrobiopterin + NAD(+) ⇌ H(+) + NADH(2-) + 7,8-dihydrobiopterin  (intracellular)

225. MNXR37718_i, EC 4.2.1.96
   4a-hydroxytetrahydrobiopterin ⇌ H2O + 7,8-dihydrobiopterin  (intracellular)
   Genes: MetaCyc_GJAA_617_MONOMER or MetaCyc_GJAA_2696_MONOMER

226. MNXR22324_i, EC 1.1.1.35
   H(+) + NADH(2-) + 3,22-dioxochol-4-en-24-oyl-CoA ⇌ NAD(+) + 22-hydroxy-3-oxochol-4-en-24-oyl-CoA  (intracellular)
   Genes: MetaCyc_GJAA_5747_MONOMER or MetaCyc_GJAA_5974_MONOMER or MetaCyc_GJAA_5325_MONOMER or MetaCyc_GJAA_5054_MONOMER or MetaCyc_GJAA_2572_MONOMER

227. Secondary_alcohol:NAD+ oxidoreductase (MNXR8926_i), EC 1.1.1.1, 1.1.1.-
   H(+) + NADH(2-) + ketone ⇌ a secondary alcohol + NAD(+)  (intracellular)
   Genes: MetaCyc_GJAA_4867_MONOMER or MetaCyc_GJAA_4111_MONOMER or MetaCyc_GJAA_4208_MONOMER or MetaCyc_GJAA_683_MONOMER
   KEGG R00624

228. MNXR21100_i, EC 1.1.1.1
   H(+) + NADH(2-) + 3-methoxy-4-hydroxyphenylglycolaldehyde ⇌ 3-methoxy-4-hydroxyphenylglycol + NAD(+)  (intracellular)
   Genes: MetaCyc_GJAA_4867_MONOMER or MetaCyc_GJAA_4208_MONOMER or MetaCyc_GJAA_683_MONOMER

229. MNXR26379_i, EC 1.17.1.4
   2 H(+) + NADH(2-) + urate ⇌ 9H-xanthine + H2O + NAD(+)  (intracellular)
   Genes: MetaCyc_GJAA_5000_MONOMER or MetaCyc_GJAA_5001_MONOMER

230. RXN66-478
   phytol + NAD(+) ⇌ phytenal: C20H38O + NADH(2-) + H(+)  (intracellular)
   Genes: MetaCyc_GJAA_4867_MONOMER or MetaCyc_GJAA_683_MONOMER

231. L-Histidinol:NAD+ oxidoreductase (MNXR2968_i), EC 1.1.1.23
   3 H(+) + 2 NADH(2-) + L-histidine zwitterion ⇌ L-histidinol(1+) + H2O + 2 NAD(+)  (intracellular)
   Genes: MetaCyc_GJAA_5585_MONOMER
   KEGG R01158

232. MNXR22345_i, EC 1.1.1.35
   H(+) + NADH(2-) + 3-[(3aS,4S,5R,7aS)-5-hydroxy-7a-methyl-1-oxo-octahydro-1H-inden-4-yl]-3-oxopropanoyl-CoA ⇌ NAD(+) + 3-[(3aS,4S,5R,7aS)-5-hydroxy-7a-methyl-1-oxo-octahydro-1H-inden-4-yl]-3-hydroxypropanoyl-CoA  (intracellular)
   Genes: MetaCyc_GJAA_5747_MONOMER or MetaCyc_GJAA_5974_MONOMER or MetaCyc_GJAA_5325_MONOMER or MetaCyc_GJAA_5054_MONOMER or MetaCyc_GJAA_2572_MONOMER

233. MNXR22344_i, EC 4.2.1.-
   H2O + (2E)-3-[(3aS,4S,5R,7aS)-5-hydroxy-7a-methyl-1-oxo-octahydro-1H-inden-4-yl]prop-2-enoyl-CoA ⇌ 3-[(3aS,4S,5R,7aS)-5-hydroxy-7a-methyl-1-oxo-octahydro-1H-inden-4-yl]-3-hydroxypropanoyl-CoA  (intracellular)

234. 3-Methylbutanol:NAD(P) oxidoreductase (MNXR16261_i), EC 1.1.1.1, 1.1.1.265
   H(+) + NADH(2-) + 3-methylbutanal ⇌ isoamylol + NAD(+)  (intracellular)
   Genes: MetaCyc_GJAA_4867_MONOMER or MetaCyc_GJAA_4208_MONOMER or MetaCyc_GJAA_683_MONOMER
   KEGG R05685

235. MNXR21331_i, EC 1.1.1.35
   H(+) + NADH(2-) + 4-hydroxybenzoyl-acetyl-CoA ⇌ 3-(4-hydroxyphenyl)-3-hydroxy-propionyl-CoA + NAD(+)  (intracellular)
   Genes: MetaCyc_GJAA_5747_MONOMER or MetaCyc_GJAA_5974_MONOMER or MetaCyc_GJAA_5325_MONOMER or MetaCyc_GJAA_5054_MONOMER or MetaCyc_GJAA_2572_MONOMER

236. MNXR21330_i, EC 4.2.1.17
   H2O + 4-coumaroyl-CoA ⇌ 3-(4-hydroxyphenyl)-3-hydroxy-propionyl-CoA  (intracellular)
   Genes: MetaCyc_GJAA_5054_MONOMER or MetaCyc_GJAA_2983_MONOMER or MetaCyc_GJAA_3495_MONOMER or MetaCyc_GJAA_3548_MONOMER or MetaCyc_GJAA_1036_MONOMER or MetaCyc_GJAA_1678_MONOMER or MetaCyc_GJAA_1683_MONOMER or MetaCyc_GJAA_2553_MONOMER

237. MNXR22689_i, EC 1.1.1.1
   H(+) + NADH(2-) + 3-indoleglycolaldehyde ⇌ NAD(+) + indole-3-glycol  (intracellular)
   Genes: MetaCyc_GJAA_4867_MONOMER or MetaCyc_GJAA_4208_MONOMER or MetaCyc_GJAA_683_MONOMER

238. MNXR20352_i, EC 1.18.1.3
   H(+) + 2 a reduced [2Fe-2S] ferredoxin + NAD(+) ⇌ NADH(2-) + 2 an oxidized [2Fe-2S] ferredoxin  (intracellular)
   Genes: MetaCyc_GJAA_2380_MONOMER

239. MNXR62629_i, EC 1.1.1.35
   H(+) + NADH(2-) + 3-oxohexanoyl-CoA ⇌ (S)-3-hydroxyhexanoyl-CoA + NAD(+)  (intracellular)
   Genes: MetaCyc_GJAA_5054_MONOMER or MetaCyc_GJAA_2572_MONOMER

240. MNXR24084_i, EC 1.14.13.1
   2 H(+) + NADH(2-) + 4-chlorosalicylate + dioxygen ⇌ CO(2) + H2O + 4-chlorocatechol + NAD(+)  (intracellular)
   Genes: MetaCyc_GJAA_4229_MONOMER

241. MNXR24085_i, EC 1.14.13.1
   2 H(+) + NADH(2-) + 5-chlorosalicylate + dioxygen ⇌ CO(2) + H2O + 4-chlorocatechol + NAD(+)  (intracellular)
   Genes: MetaCyc_GJAA_4229_MONOMER

242. MNXR64047_i, EC 2.3.1.41
   a cis-delta13-C32:1-[acp] + a malonyl-[acp] ⇌ a cis-delta15-3-oxo-C34:1-[acp] + CO(2) + holo-[acyl-carrier protein]  (intracellular)

243. MNXR64051_i, EC 1.1.1.100
   H(+) + a cis-delta15-3-oxo-C34:1-[acp] + NADPH ⇌ a cis-delta15-3-hydroxyC34:1-[acp] + NADP(+)  (intracellular)
   Genes: MetaCyc_GJAA_4048_MONOMER or MetaCyc_GJAA_4075_MONOMER or MetaCyc_GJAA_3154_MONOMER or MetaCyc_GJAA_3412_MONOMER or MetaCyc_GJAA_3461_MONOMER or MetaCyc_GJAA_3687_MONOMER or MetaCyc_GJAA_846_MONOMER or MetaCyc_GJAA_851_MONOMER or MetaCyc_GJAA_1564_MONOMER or MetaCyc_GJAA_2271_MONOMER

244. RXN-14023
   glycolaldehyde + H(+) + NADPH ⇌ ethylene glycol + NADP(+)  (intracellular)
   Genes: MetaCyc_GJAA_5362_MONOMER or MetaCyc_GJAA_5015_MONOMER

245. MNXR62516_i, EC 1.2.1.-
   H(+) + H(+) + apo-4'-lycopenoate + NADPH ⇌ apo-4'-lycopenal + H2O + NADP(+)  (intracellular)
   Genes: MetaCyc_GJAA_5362_MONOMER or MetaCyc_GJAA_5015_MONOMER

246. MNXR63636_i, EC 1.2.1.76
   H(+) + NADPH + succinyl-CoA ⇌ CoA + 4-oxobutanoate + NADP(+)  (intracellular)
   Genes: MetaCyc_GJAA_4870_MONOMER or MetaCyc_GJAA_3766_MONOMER

247. aldehyde:NADP+ oxidoreductase (MNXR7114_i), EC 1.2.1.4, 1.2.1.5
   H2O + aldehyde + NADP(+) ⇌ 2 H(+) + NADPH + fatty acid anion  (intracellular)
   Genes: MetaCyc_GJAA_5362_MONOMER or MetaCyc_GJAA_5015_MONOMER
   KEGG R00634

248. Acyl phosphate phosphohydrolase (MNXR6741_i), EC 3.6.1.7
   H(+) + fatty acid anion + phosphate ⇌ acyl monophosphate + H2O  (intracellular)
   Genes: MetaCyc_GJAA_289_MONOMER
   KEGG R00539

249. MNXR63220_i, EC 1.2.1.3
   H2O + fatty aldehyde + NAD(+) ⇌ H(+) + NADH(2-) + fatty acid anion  (intracellular)
   Genes: MetaCyc_GJAA_3545_MONOMER or MetaCyc_GJAA_3764_MONOMER

250. Acid:protein ligase (AMP-forming) (MNXR59249_i), EC 6.2.1.19
   ATP + fatty acid anion + protein polypeptide chain ⇌ diphosphate(3-) + AMP + an acyl-protein thioester  (intracellular)
   Genes: MetaCyc_GJAA_4043_MONOMER
   KEGG R01407

251. MNXR55347_i, EC 6.2.1.3
   diphosphate(3-) + AMP + α-linolenoyl-CoA ⇌ CoA + ATP + alpha-linolenate  (intracellular)
   Genes: MetaCyc_GJAA_5866_MONOMER or MetaCyc_GJAA_4672_MONOMER or MetaCyc_GJAA_3121_MONOMER or MetaCyc_GJAA_3432_MONOMER or MetaCyc_GJAA_288_MONOMER or MetaCyc_GJAA_1499_MONOMER

252. MNXR22341_i, EC 6.2.1.3
   diphosphate(3-) + AMP + 3-[(3aS,4S,7aS)-7a-methyl-1,5-dioxo-octahydro-1H-inden-4-yl]propanoyl-CoA ⇌ CoA + ATP + 9,17-dioxo-1,2,3,4,10,19-hexanorandrostan-5-oate  (intracellular)
   Genes: MetaCyc_GJAA_5866_MONOMER or MetaCyc_GJAA_4672_MONOMER or MetaCyc_GJAA_3121_MONOMER or MetaCyc_GJAA_3432_MONOMER or MetaCyc_GJAA_288_MONOMER or MetaCyc_GJAA_1499_MONOMER

253. MNXR64141_i, EC 6.2.1.-
   diphosphate(3-) + AMP + a 3-methyl-branched 2,3,4-saturated fatty acyl-CoA ⇌ CoA + ATP + a 3-methyl-branched 2,3,4-saturated fatty acid  (intracellular)
   Genes: MetaCyc_GJAA_5866_MONOMER or MetaCyc_GJAA_4672_MONOMER or MetaCyc_GJAA_3121_MONOMER or MetaCyc_GJAA_3432_MONOMER or MetaCyc_GJAA_288_MONOMER or MetaCyc_GJAA_1499_MONOMER

254. MNXR64146_i, EC 6.2.1.-
   diphosphate(3-) + AMP + a (R)-2-hydroxy straight chain 2,3,4-saturated fatty acyl CoA ⇌ CoA + ATP + a (R)-2-hydroxy straight chain 2,3,4-saturated fatty acid  (intracellular)

255. GTP:GTP guanylyltransferase (MNXR8828_i), EC 2.7.7.65
   2 diphosphate(3-) + c-di-GMP(2-) ⇌ 2 GTP  (intracellular)
   Genes: MetaCyc_GJAA_5947_MONOMER or MetaCyc_GJAA_6065_MONOMER or MetaCyc_GJAA_5371_MONOMER or MetaCyc_GJAA_4712_MONOMER or MetaCyc_GJAA_4713_MONOMER or MetaCyc_GJAA_3874_MONOMER or MetaCyc_GJAA_3522_MONOMER or MetaCyc_GJAA_117_MONOMER or MetaCyc_GJAA_167_MONOMER or MetaCyc_GJAA_200_MONOMER or MetaCyc_GJAA_518_MONOMER or MetaCyc_GJAA_971_MONOMER or MetaCyc_GJAA_1606_MONOMER or MetaCyc_GJAA_1700_MONOMER or MetaCyc_GJAA_2326_MONOMER or MetaCyc_GJAA_2483_MONOMER or MetaCyc_GJAA_2602_MONOMER or MetaCyc_GJAA_2628_MONOMER or MetaCyc_GJAA_2783_MONOMER
   KEGG R08057

256. MNXR2015_i, EC 6.2.1.3
   diphosphate(3-) + AMP + linoleoyl-CoA(4-) ⇌ CoA + linoleate + ATP  (intracellular)
   Genes: MetaCyc_GJAA_5866_MONOMER or MetaCyc_GJAA_4672_MONOMER or MetaCyc_GJAA_3121_MONOMER or MetaCyc_GJAA_3432_MONOMER or MetaCyc_GJAA_288_MONOMER or MetaCyc_GJAA_1499_MONOMER

257. RXN66-483
   a 2-methyl branched 2,3,4-saturated fatty acid: + CoA + ATP ⇌ a 2-methyl branched 2,3,4-saturated fatty acyl-CoA: + diphosphate(3-) + AMP  (intracellular)
   Genes: MetaCyc_GJAA_5866_MONOMER or MetaCyc_GJAA_4672_MONOMER or MetaCyc_GJAA_3121_MONOMER or MetaCyc_GJAA_3432_MONOMER or MetaCyc_GJAA_288_MONOMER or MetaCyc_GJAA_1499_MONOMER

258. MNXR36946_i, EC 3.6.1.19
   H2O + ribonucleoside triphosphate ⇌ H(+) + diphosphate(3-) + a nucleoside monophosphate  (intracellular)
   Genes: MetaCyc_GJAA_6126_MONOMER or MetaCyc_GJAA_3539_MONOMER or MetaCyc_GJAA_278_MONOMER

259. 5'-ribonucleotide phosphohydrolase (MNXR36394_i), EC 3.1.3.31, 3.1.3.5
   H2O + a nucleoside monophosphate ⇌ ribonucleoside + phosphate  (intracellular)
   Genes: MetaCyc_GJAA_4639_MONOMER or MetaCyc_GJAA_3482_MONOMER or MetaCyc_GJAA_1307_MONOMER
   KEGG R07297

260. MNXR36848_i, EC 3.1.13.1
   a nucleoside monophosphate ⇌ RNase II degradation substrate mRNA  (intracellular)
   Genes: MetaCyc_GJAA_5407_MONOMER or MetaCyc_GJAA_5594_MONOMER or MetaCyc_GJAA_2285_MONOMER

261. MNXR37998_i, EC 3.1.13.1
   a tRNA precursor with a 5' extension and a long 3' trailer ⇌ a tRNA precursor with a 5' extension and a short 3' extension + a nucleoside monophosphate  (intracellular)
   Genes: MetaCyc_GJAA_5407_MONOMER or MetaCyc_GJAA_5594_MONOMER or MetaCyc_GJAA_2285_MONOMER

262. MNXR24313_i, EC 3.1.26.12
   a polycistronic tRNA precursor ⇌ a tRNA precursor with a 5' extension and a short 3' extension + a polycistronic tRNA precursor  (intracellular)
   Genes: MetaCyc_GJAA_5407_MONOMER or MetaCyc_GJAA_5594_MONOMER or MetaCyc_GJAA_363_MONOMER or MetaCyc_GJAA_2285_MONOMER

263. MNXR19665_i, EC 3.1.26.5
   a tRNA precursor with a 5' extension and a short 3' extension ⇌ a single-stranded RNA + a tRNA precursor with a short 3' extension  (intracellular)
   Genes: MetaCyc_GJAA_5407_MONOMER or MetaCyc_GJAA_5594_MONOMER or MetaCyc_GJAA_352_MONOMER or MetaCyc_GJAA_2285_MONOMER

264. MNXR19661_i, EC 3.1.26.12
   RNase E degradation substrate mRNA ⇌ a single-stranded RNA  (intracellular)
   Genes: MetaCyc_GJAA_5407_MONOMER or MetaCyc_GJAA_5594_MONOMER or MetaCyc_GJAA_363_MONOMER or MetaCyc_GJAA_2285_MONOMER

265. MNXR24321_i, EC 3.1.26.12
   RNase E mRNA processing substrate ⇌ RNase E processing product mRNA + a single-stranded RNA  (intracellular)
   Genes: MetaCyc_GJAA_5407_MONOMER or MetaCyc_GJAA_5594_MONOMER or MetaCyc_GJAA_363_MONOMER or MetaCyc_GJAA_2285_MONOMER

266. MNXR24322_i, EC 3.1.26.12
   5S rRNA + 2 a single-stranded RNA ⇌ 9S rRNA  (intracellular)
   Genes: MetaCyc_GJAA_5407_MONOMER or MetaCyc_GJAA_5594_MONOMER or MetaCyc_GJAA_363_MONOMER or MetaCyc_GJAA_2285_MONOMER